One subsystem of Clostridium difficile R20291 (klfurtado/2024_Cdiff_Mucus_Paper), a genome-scale metabolic model of Clostridioides difficile R20291: 4 reactions and 2 genes.
The model file names no subsystems; reactions are grouped by the subsystem or pathway that their identifiers have in BiGG, VMH, KEGG or MetaCyc, so a group may be only a fragment of its pathway.

1. ATP:D-galactose 1-phosphotransferase, EC 2.7.1.6
   ATP + Galactose => ADP + H+ + D-Galactose 1-phosphate  (cytosol)

2. UTP:alpha-D-galactose-1-phosphate uridylyltransferase, EC 2.7.7.10
   UTP + D-Galactose 1-phosphate <=> PPi + UDP-galactose  (cytosol)
   Genes: 645463.3.peg.1258

3. UDPglucose 4-epimerase, EC 5.1.3.2
   UDP-galactose => UDP-glucose  (cytosol)
   Genes: 645463.3.peg.2762

4. UTP-monosaccharide-1-phosphate uridylyltransferase, EC 2.7.7.64, 2.7.7.83
   UTP + N-Acetyl-D-galactosamine 1-phosphate => PPi + UDP-N-acetyl-D-galactosamine  (cytosol)

Subsystem: Galactose metabolism